AGORA2 Salmonella enterica subsp enterica serovar Enteritidis str 08 0128: Aminosugar metabolism
Organism: Salmonella enterica subsp enterica serovar Enteritidis str 08 0128
16 reactions and 16 genes.

- N-acetyl-D-glucosamine + ATP => N-acetyl-D-glucosamine 6-phosphate(2-) + ADP + H+ in the cytosol. N-Acetylglucosamine Kinase (EC 2.7.1.59), no gene assigned.
- N-acetyl-D-glucosamine 6-phosphate(2-) + H2O => Acetate + D-Glucosamine 6-phosphate in the cytosol. N-Acetylglucosamine-6-Phosphate Deacetylase (EC 3.5.1.25), encoded by YS5_RS0108650.
- D-Glucosamine 6-phosphate + H2O => D-Fructose 6-phosphate + Ammonium in the cytosol. Glucosamine-6-Phosphate Deaminase (EC 3.5.99.6), encoded by YS5_RS0108645.
- D-Fructose 6-phosphate + L-glutamine => D-Glucosamine 6-phosphate + L-glutamate in the cytosol. Glutamine-Fructose-6-Phosphate Transaminase (EC 2.6.1.16), encoded by 1182760.3.3787.peg or 1182760.3.4397.peg.
- N-acetyl-D-mannosamine 6-phosphate(2-) <=> N-acetyl-D-glucosamine 6-phosphate(2-) in the cytosol. N-acetylmannosamine 6-phosphate epimerase (EC 5.1.3.9), encoded by YS5_RS0118035 or YS5_RS0120475.
- N-acetylneuraminate => N-acetyl-D-mannosamine + Pyruvate in the cytosol. N-Acetylneuraminate lyase (EC 4.1.3.3), encoded by YS5_RS0120465.
- N-acetyl-D-mannosamine + ATP => N-acetyl-D-mannosamine 6-phosphate(2-) + ADP + H+ in the cytosol. N-Acetyl-D-Mannosamine Kinase (EC 2.7.1.60), encoded by YS5_RS0120480.
- H2O + UDP-N-acetyl-alpha-D-glucosamine(2-) <=> N-acetyl-D-mannosamine + H+ + UDP in the cytosol. UDP-N-acetyl-D-glucosamine 2-epimerase (Hydrolysis) (EC 3.2.1.183, 5.1.3.14, 5.1.3.7), encoded by YS5_RS0121360.
- CDPglucose => CDP-4-dehydro-6-deoxy-D-glucose + H2O in the cytosol. CDPglucose 4,6-hydro-lyase (EC 4.2.1.45), encoded by YS5_RS0110500.
- ATP + D-Glucosamine => ADP + D-Glucosamine 6-phosphate + H+ in the cytosol. Hexokinase (D-Glucosamine:ATP) (EC 2.7.1.1, 2.7.1.8), no gene assigned.
- N-Acetyl-D-glucosamine 1-phosphate + H+ + UTP => Diphosphate + UDP-N-acetyl-alpha-D-glucosamine(2-) in the cytosol. UDP-N-Acetylglucosamine Diphosphorylase (EC 2.7.7.23), encoded by 1182760.3.4398_5_4.peg.
- UDP-N-acetyl-alpha-D-glucosamine(2-) <=> UDP-N-acetyl-D-mannosamine in the cytosol. UDP-N-acetylglucosamine 2-epimerase (EC 5.1.3.14), encoded by YS5_RS0121360.
- H2O + 2 NAD+ + UDP-N-acetyl-D-mannosamine => 3 H+ + 2 NADH + UDP-N-acetyl-D-mannosaminouronate in the cytosol. UDP-N-acetyl-D-mannosamine oxidoreductase (EC 1.1.1.336), encoded by YS5_RS0121355.
- UDP-N-acetyl-alpha-D-glucosamine(2-) <=> UDP-N-acetyl-D-galactosamine(2-) in the cytosol. UDP-N-Acetylglucosamine 4-Epimerase (EC 5.1.3.7), encoded by YS5_RS0119755 or (YS5_RS0119755 or YS5_RS0110510).
- (R)-3-Hydroxytetradecanoyl-[acyl-carrier protein] + UDP-N-acetyl-alpha-D-glucosamine(2-) <=> acyl carrier protein + UDP-3-O-(3-hydroxytetradecanoyl)-N-acetylglucosamine in the cytosol. UDP-N-acetylglucosamine acyltransferase (EC 2.3.1.129), encoded by YS5_RS0113580.
- Phosphoenolpyruvate + UDP-N-acetyl-alpha-D-glucosamine(2-) <=> phosphate + UDP-N-acetyl-3-O-(1-carboxyvinyl)-D-glucosamine in the cytosol. UDP-N-acetylglucosamine 1-carboxyvinyltransferase (EC 2.5.1.7), encoded by YS5_RS0120640.